Model Exported from COBRA Toolbox (emilpaulitz/PCM): Sulfur metabolism
Organism: an organism or community that the file does not name
10 reactions and 5 genes.

- H2O, water + O2, oxygen + Sulfite + 0.447474 prot_standard -> Hydrogen peroxide + Sulfate in the chloroplast. sulfite:oxygen oxidoreductase (EC 1.8.3.1), no gene assigned. Imported from aragem model, gpr from Uniprot
- O-Acetyl-L-serine + Hydrosulfide + 0.0413721 prot_G00499 -> Acetate + Cysteine in the chloroplast. O3-acetyl-L-serine:hydrogen-sulfide 2-amino-2-carboxyethyltransferase; (EC 2.5.1.47), encoded by ATTul_0_2G42500.
- H2O, water + 3'-Phosphoadenylyl sulfate + 0.447474 prot_standard -> Orthophosphate + 4 H+, proton + Adenosine 5-phosphosulfate in the chloroplast. 3'-phospho-5'-adenylyl sulfate 3'-phosphohydrolase (EC 3.1.3.7), no gene assigned. Imported from aragem model, gpr from Uniprot
- Adenosine 5-triphosphate + 3 H+, proton + Adenosine 5-phosphosulfate + 0.165483 prot_Q43295 -> Adenosine 5-diphosphate + 3'-Phosphoadenylyl sulfate in the chloroplast. ATP:adenylylsulfate 3'-phosphotransferase (EC 2.7.1.25), encoded by At2g14750. Imported from aragem model, gpr from Uniprot
- Adenosine 5-triphosphate + 3 H+, proton + Adenosine 5-phosphosulfate + 0.17765 prot_O49196 -> Adenosine 5-diphosphate + 3'-Phosphoadenylyl sulfate in the chloroplast. ATP:adenylylsulfate 3'-phosphotransferase (EC 2.7.1.25), encoded by At4g39940. Imported from aragem model, gpr from Uniprot
- Adenosine 5-triphosphate + 3 H+, proton + Adenosine 5-phosphosulfate + 0.18925 prot_Q84JF0 -> Adenosine 5-diphosphate + 3'-Phosphoadenylyl sulfate in the chloroplast. ATP:adenylylsulfate 3'-phosphotransferase (EC 2.7.1.25), encoded by At5g67520. Imported from aragem model, gpr from Uniprot
- H+, proton + O-Succinyl-L-homoserine + Hydrosulfide + 0.447474 prot_standard -> Succinate + Homocysteine in the chloroplast. O4-succinyl-L-homoserine:hydrogen sulfide S-(3-amino-3-carboxypropyl)transferase; (EC 2.5.1.48), no gene assigned. Imported from aragem model, gpr from Uniprot
- H+, proton + Succinyl-CoA + Homoserine + 0.447474 prot_standard -> O-Succinyl-L-homoserine + CoA in the chloroplast. succinyl-CoA:L-homoserine O-succinyltransferase (EC 2.3.1.46), no gene assigned.
- O-Succinyl-L-homoserine + CoA + 0.447474 prot_standard -> H+, proton + Succinyl-CoA + Homoserine in the chloroplast. succinyl-CoA:L-homoserine O-succinyltransferase (reversible) (EC 2.3.1.46), no gene assigned.
- H2O, water + Adenosine 5-phosphosulfate + 0.0915814 prot_Q8GUN2 -> Adenosine 5-monophosphate + 2 H+, proton + Sulfate in the chloroplast. adenylylsulfate sulfohydrolase (EC 3.6.2.1), encoded by At3g56490. Imported from aragem model, gpr from Uniprot

Genes: At2g14750, At4g39940, At5g67520, At3g56490, ATTul_0_2G42500